One subsystem of blankName (saracardoso/Metabolic_Models), a genome-scale metabolic model of Homo sapiens: 4034 reactions and 586 genes (part 1 of 20).

1. MAR07294
   glucosyl-(alpha-D-mannosyl)6-beta-D-mannosyl-diacetylchitobiosyl-L-asparagine (protein) [endoplasmic reticulum] → glucosyl-(alpha-D-mannosyl)6-beta-D-mannosyl-diacetylchitobiosyl-L-asparagine (protein) [Golgi apparatus]

2. MAR07295
   (alpha-D-Glucosyl)3-(alpha-D-mannosyl)8-beta-D-mannosyl-diacetylchitobiosyl-L-asparagine (protein) [endoplasmic reticulum] → (alpha-D-Glucosyl)3-(alpha-D-mannosyl)8-beta-D-mannosyl-diacetylchitobiosyl-L-asparagine (protein) [Golgi apparatus] Closed in the default model.

3. MAR07296
   (alpha-D-Glucosyl)2-(alpha-D-mannosyl)8-beta-D-mannosyl-diacetylchitobiosyl-L-asparagine (protein) [endoplasmic reticulum] → (alpha-D-Glucosyl)2-(alpha-D-mannosyl)8-beta-D-mannosyl-diacetylchitobiosyl-L-asparagine (protein) [Golgi apparatus] Closed in the default model.

4. MAR07297
   (alpha-D-Glucosyl)-(alpha-D-mannosyl)8-beta-D-mannosyl-diacetylchitobiosyl-L-asparagine (protein) [endoplasmic reticulum] → (alpha-D-Glucosyl)-(alpha-D-mannosyl)8-beta-D-mannosyl-diacetylchitobiosyl-L-asparagine (protein) [Golgi apparatus] Closed in the default model.

5. MAR07298
   glucosyl-(alpha-D-mannosyl)7-beta-D-mannosyl-diacetylchitobiosyl-L-asparagine, isoform B (protein) [endoplasmic reticulum] → glucosyl-(alpha-D-mannosyl)7-beta-D-mannosyl-diacetylchitobiosyl-L-asparagine, isoform B (protein) [Golgi apparatus] Closed in the default model.

6. MAR07299
   glucosyl-(alpha-D-mannosyl)7-beta-D-mannosyl-diacetylchitobiosyl-L-asparagine, isoform C (protein) [endoplasmic reticulum] → glucosyl-(alpha-D-mannosyl)7-beta-D-mannosyl-diacetylchitobiosyl-L-asparagine, isoform C (protein) [Golgi apparatus] Closed in the default model.

7. MAR07300
   (alpha-D-mannosyl)7-beta-D-mannosyl-diacetylchitobiosyl-L-asparagine, isoform B (protein) [endoplasmic reticulum] → (alpha-D-mannosyl)7-beta-D-mannosyl-diacetylchitobiosyl-L-asparagine, isoform B (protein) [Golgi apparatus] Closed in the default model.

8. MAR02514
   (4Z,7Z,10Z,13Z,16Z,19Z)-docosahexaenoyl-CoA [cytosol] ⇌ (4Z,7Z,10Z,13Z,16Z,19Z)-docosahexaenoyl-CoA [peroxisome]

9. MAR02412
   (4Z,7Z,10Z,13Z,16Z)-docosapentaenoyl-CoA [cytosol] ⇌ (4Z,7Z,10Z,13Z,16Z)-docosapentaenoyl-CoA [peroxisome]

10. MAR03106
   acetyl-CoA [cytosol] ⇌ acetyl-CoA [peroxisome]

11. MAR03481
   phytanoyl-CoA [cytosol] ⇌ phytanoyl-CoA [peroxisome]
   Genes: SCP2

12. MAR03517
   4(R),8-dimethyl-nonanoyl-CoA [cytosol] ⇌ 4(R),8-dimethyl-nonanoyl-CoA [peroxisome]

13. MAR01619, EC 6.2.1.7
   3alpha,7alpha,12alpha-trihydroxy-5beta-cholestanate [cytosol] → 3alpha,7alpha,12alpha-trihydroxy-5beta-cholestanate [endoplasmic reticulum]
   Genes: SLC27A5 or SLC27A2
   Evidence: PMID 12543708 Closed in the default model.

14. MAR01620, EC 6.2.1.7
   3alpha,7alpha,12alpha-trihydroxy-5beta-cholestanate [cytosol] → 3alpha,7alpha,12alpha-trihydroxy-5beta-cholestanate [mitochondria]
   Genes: SLC27A5 or SLC27A2
   Evidence: PMID 12543708 Closed in the default model.

15. Lipid, Flip-Flop Intracellular Transport, EC 2.3.1.21
   3alpha,7alpha,12alpha-trihydroxy-5beta-cholestanate [mitochondria] → 3alpha,7alpha,12alpha-trihydroxy-5beta-cholestanate [peroxisome]
   Evidence: PMID 12840657 Closed in the default model.

16. MAR01622
   3alpha,7alpha,12alpha-trihydroxy-5beta-cholestanate [cytosol] + ATP [cytosol] + H2O [cytosol] → 3alpha,7alpha,12alpha-trihydroxy-5beta-cholestanate [peroxisome] + ADP [cytosol] + H+ [cytosol] + Pi [cytosol]
   Genes: ABCD3
   Evidence: PMID 17173541

17. MAR01623
   3alpha,7alpha,12alpha-trihydroxy-5beta-cholestanate [cytosol] → 3alpha,7alpha,12alpha-trihydroxy-5beta-cholestanate [peroxisome] Closed in the default model.

18. MAR01629, EC 1.14.13.95
   25(R)THCA-CoA [cytosol] ⇌ 25(R)THCA-CoA [peroxisome]
   Genes: CYP8B1
   Evidence: PMID 12543708

19. MAR01630, EC 1.14.13.95
   25(R)THCA-CoA [cytosol] ⇌ 25(R)THCA-CoA [mitochondria]
   Genes: CYP8B1
   Evidence: PMID 12543708

20. MAR01631, EC 1.14.13.95
   25(R)THCA-CoA [cytosol] → 25(R)THCA-CoA [endoplasmic reticulum]
   Genes: CYP8B1
   Evidence: PMID 12543708 Closed in the default model.

21. Postulated Transport Reaction
   25(R)THCA-CoA [endoplasmic reticulum] + ATP [endoplasmic reticulum] + H2O [endoplasmic reticulum] → 25(R)THCA-CoA [peroxisome] + ADP [endoplasmic reticulum] + H+ [endoplasmic reticulum] + Pi [endoplasmic reticulum]
   Evidence: PMID 12543708, 17034878 Closed in the default model.

22. MAR01665, EC 6.2.1.7
   cholate [peroxisome] → cholate [cytosol]
   Genes: SLC27A5 or SLC27A2
   Evidence: PMID 12543708

23. MAR01850
   cholate [cytosol] ⇌ cholate [endoplasmic reticulum]
   Evidence: PMID 15975683

24. MAR08658
   ATP [cytosol] + cholate [cytosol] + H2O [cytosol] → ADP [cytosol] + cholate [extracellular] + H+ [cytosol] + Pi [cytosol]
   Genes: ABCB11 or ABCC3 Closed in the default model.

25. MAR08659
   cholate [extracellular] + HCO3- [cytosol] → cholate [cytosol] + HCO3- [extracellular]
   Genes: SLCO1A2 or SLCO1B3 or SLCO1B1 Closed in the default model.

26. MAR06060
   GSH [cytosol] + HCO3- [cytosol] + lithocholate [extracellular] ⇌ GSH [extracellular] + HCO3- [extracellular] + lithocholate [cytosol]
   Genes: SLCO1A2 and SLCO1B3
   Evidence: PMID 11076394, 11076396, 14579113

27. MAR06061
   GSH [cytosol] + HCO3- [cytosol] + taurolithocholate [extracellular] ⇌ GSH [extracellular] + HCO3- [extracellular] + taurolithocholate [cytosol]
   Genes: SLCO1A2 and SLCO1B3
   Evidence: PMID 11076394, 11076396, 14579113

28. MAR06062
   glycolithocholate [extracellular] + GSH [cytosol] + HCO3- [cytosol] ⇌ glycolithocholate [cytosol] + GSH [extracellular] + HCO3- [extracellular]
   Genes: SLCO1A2 and SLCO1B3
   Evidence: PMID 11076394, 11076396, 14579113

29. MAR06063
   GSH [cytosol] + HCO3- [cytosol] + ursodeoxycholate [extracellular] ⇌ GSH [extracellular] + HCO3- [extracellular] + ursodeoxycholate [cytosol]
   Genes: SLCO1A2 and SLCO1B3
   Evidence: PMID 11076394, 11076396, 14579113

30. MAR06065
   glycoursodeoxycholate [extracellular] + GSH [cytosol] + HCO3- [cytosol] ⇌ glycoursodeoxycholate [cytosol] + GSH [extracellular] + HCO3- [extracellular]
   Genes: SLCO1A2 and SLCO1B3
   Evidence: PMID 11076394, 11076396, 14579113

31. MAR06095
   bilirubin [extracellular] + GSH [cytosol] + HCO3- [cytosol] ⇌ bilirubin [cytosol] + GSH [extracellular] + HCO3- [extracellular]
   Genes: SLCO1A2 and SLCO1B3
   Evidence: PMID 11076394, 11076396, 14579113

32. MAR04765
   bilirubin [cytosol] → bilirubin [endoplasmic reticulum]
   Evidence: PMID 12883891, 12856180, 11023036, 1554704, 18021224, 4553030, 793184, 8725559, 8781017, 12739169 Closed in the default model.

33. MAR05004
   bilirubin [cytosol] + Na+ [cytosol] → bilirubin [endoplasmic reticulum] + Na+ [endoplasmic reticulum]
   Genes: CP
   Evidence: PMID 11023036, 1554704, 18021224, 4553030, 8725559 Closed in the default model.

34. MAR06097
   GSH [cytosol] + HCO3- [cytosol] + thyroxine [extracellular] ⇌ GSH [extracellular] + HCO3- [extracellular] + thyroxine [cytosol]
   Genes: SLCO1A2 and SLCO1B3
   Evidence: PMID 11076394, 11076396, 14579113

35. MAR06218
   arachidonate [extracellular] + GSH [cytosol] + HCO3- [cytosol] ⇌ arachidonate [cytosol] + GSH [extracellular] + HCO3- [extracellular]
   Genes: SLCO2A1
   Evidence: PMID 11076394, 11076396, 14579113

36. MAR00411
   arachidonate [cytosol] + ATP [cytosol] + H2O [cytosol] → ADP [cytosol] + arachidonate [extracellular] + H+ [cytosol] + Pi [cytosol]
   Genes: ABCA1
   Evidence: PMID 16858612

37. MAR00016
   0.0001 (10Z)-heptadecenoic acid + 0.0023 (11Z,14Z)-eicosadienoic acid + 0.0003 (11Z,14Z,17Z)-eicosatrienoic acid + 0.0002 (13Z)-eicosenoic acid + 0.003 (13Z)-octadecenoic acid + 0.0001 (13Z,16Z)-docosadienoic acid + 0.0001 (4Z,7Z,10Z,13Z,16Z)-DPA + 0.0001 (6Z,9Z)-octadecadienoic acid + 0.0001 (6Z,9Z,12Z,15Z,18Z)-TPA + 0.0001 (6Z,9Z,12Z,15Z,18Z,21Z)-THA + 0.0001 (7Z)-octadecenoic acid + 0.0004 (7Z)-tetradecenoic acid + 0.0023 (9E)-tetradecenoic acid + 0.0001 (9Z,12Z,15Z,18Z)-TTA + 0.0001 (9Z,12Z,15Z,18Z,21Z)-TPA + 0.0001 10,13,16,19-docosatetraenoic acid + 0.0001 10,13,16-docosatriynoic acid + 0.0001 12,15,18,21-tetracosatetraenoic acid + 0.0001 13,16,19-docosatrienoic acid + 0.0045 7-palmitoleic acid + 0.0002 8,11-eicosadienoic acid + 0.001 9-eicosenoic acid + 0.0037 9-heptadecylenic acid + 0.0008 adrenic acid + 0.0051 arachidonate + 0.0002 behenic acid + 0.0001 cerotic acid + 0.0001 cis-cetoleic acid + 0.0002 cis-erucic acid + 0.0046 cis-gondoic acid + 0.0204 cis-vaccenic acid + 0.0012 DHA + 0.0021 dihomo-gamma-linolenate + 0.0009 DPA + 0.0009 eicosanoate + 0.0001 elaidate + 0.0009 EPA + 0.0005 gamma-linolenate + 0.0001 henicosanoic acid + 0.0061 lauric acid + 0.0001 lignocerate + 0.1573 linoleate + 0.0073 linolenate + 0.0001 margaric acid + 0.0001 mead acid + 0.035 myristic acid + 0.0001 nervonic acid + 0.0001 nonadecylic acid + 0.383 oleate + 0.0004 omega-3-arachidonic acid + 0.2478 palmitate + 0.0395 palmitolate + 0.0039 pentadecylic acid + 0.0001 physeteric acid + 0.0613 stearate + 0.0001 stearidonic acid + 0.0001 tricosanoic acid + 0.0001 tridecylic acid + 0.0001 ximenic acid → NEFA blood pool out  (extracellular) Closed in the default model.

38. MAR00408
   arachidonate [extracellular] → arachidonate [cytosol]
   Genes: SLC27A6 or FABP3 or SLC27A1 or CD36 or SLC27A3 or FABP2 or FABP1 or FABP7 or FABP5 or SLC27A4 or FABP6 or FABP4 or FABP12 or FABP9
   Evidence: PMID 12883891, 12856180, 11023036, 1554704, 18021224, 4553030, 793184, 8725559, 8781017, 12739169

39. MAR00984
   arachidonate [cytosol] → arachidonate [nucleus] Closed in the default model.

40. Intracellular Transport
   arachidonate [cytosol] → arachidonate [endoplasmic reticulum] Closed in the default model.

41. Utilized Transport
   arachidonate [cytosol] + L-carnitine [endoplasmic reticulum] ⇌ arachidonate [endoplasmic reticulum] + L-carnitine [cytosol]
   Evidence: PMID 17466261

42. MAR08676
   L-carnitine [cytosol] ⇌ L-carnitine [extracellular]
   Genes: SLC22A4 or SLC22A5

43. MAR08677
   L-carnitine [extracellular] + Na+ [extracellular] → L-carnitine [cytosol] + Na+ [cytosol]
   Genes: SLC22A16 or SLC22A15 or SLC22A5 Closed in the default model.

44. MAR00158
   butyryl-CoA [mitochondria] + L-carnitine [cytosol] ⇌ butyryl-CoA [cytosol] + L-carnitine [mitochondria]
   Genes: ELOVL5 or AGPAT4 or PNPLA3 or TAFAZZIN or LPCAT3 or LPGAT1 or MBOAT7 or ESCO1 or MBOAT2 or EGFR or OXSM or AGPAT3 or SLC33A1 or ELOVL6 or ESCO2 or LPCAT4 or HYAL3 or ELOVL2
   Evidence: PMID 14598172, 6361812, 8132483

45. MAR00157
   butyryl-CoA [cytosol] → butyryl-CoA [mitochondria] Closed in the default model.

46. Transport of Hexadecenoate (N-C16:1) via Carnitine Antiport, Mitochondrial, EC 2.7.1.91
   L-carnitine [mitochondria] + palmitolate [cytosol] → L-carnitine [cytosol] + palmitolate [mitochondria]
   Evidence: PMID 22041191 Closed in the default model.

47. MAR02590
   L-carnitine [cytosol] → L-carnitine [mitochondria]
   Genes: SLC25A20 or SLC22A5
   Evidence: PMID 10460205, 1296165, 16288981, 17466261, 2199597, 6219439, 6361812, 8353366 Closed in the default model.

48. MAR03026
   L-carnitine [cytosol] ⇌ L-carnitine [peroxisome]
   Genes: SLC22A5
   Evidence: PMID 10460205, 1296165, 16288981, 17466261, 2199597, 6219439, 6361812, 8353366

49. Facilitated Diffusion
   L-carnitine [cytosol] + L-palmitoylcarnitine [peroxisome] ⇌ L-carnitine [peroxisome] + L-palmitoylcarnitine [cytosol]
   Evidence: PMID 14598172, 1735445, 18406340, 1988962, 2351134, 2355017, 6361812, 7892212, 8132483

50. Esterification of Butyrylcoa to Butyrylcarnitine for Transport
   butyryl-CoA + L-carnitine ⇌ CoA + O-butanoylcarnitine  (peroxisome)
   Genes: CROT
   Evidence: PMID 11356164, 15492013

51. Transport of Bytyrylcarnitine from Peroxisomes
   O-butanoylcarnitine [peroxisome] ⇌ O-butanoylcarnitine [cytosol]
   Genes: SLC25A20
   Evidence: PMID 11257506

52. Transport of Bytyrylcarnitine into Mitochondrial Matrix
   O-butanoylcarnitine [cytosol] → O-butanoylcarnitine [mitochondria]
   Genes: SLC25A20
   Evidence: PMID 11257506 Closed in the default model.

53. Transport of Butyryl Carnitine
   O-butanoylcarnitine [extracellular] ⇌ O-butanoylcarnitine [cytosol]

54. Esterification of Of Hexanoylcoa for Transport into Cytosol
   hexanoyl-CoA + L-carnitine → CoA + Hexanoyl Carnitine  (peroxisome)
   Genes: CROT
   Evidence: PMID 15492013 Closed in the default model.

55. Transport of Hexanoylcarnitine into Cytosol
   Hexanoyl Carnitine [peroxisome] → Hexanoyl Carnitine [cytosol]
   Genes: SLC25A20
   Evidence: PMID 11257506 Closed in the default model.

56. Transport of L-Palmitoylcarnitine
   L-palmitoylcarnitine [cytosol] + Na+ [cytosol] → Na+ [extracellular] + L-palmitoylcarnitine [extracellular]
   Genes: SLC22A5

57. Transport of L-Palmitoylcarnitine
   L-palmitoylcarnitine [extracellular] ⇌ L-palmitoylcarnitine [cytosol]

58. MAR02777
   L-carnitine [cytosol] ⇌ L-carnitine [endoplasmic reticulum]
   Genes: SLC22A5
   Evidence: PMID 10460205, 1296165, 16288981, 17466261, 2199597, 6219439, 6361812, 8353366

59. Utilized Transport
   L-carnitine [endoplasmic reticulum] + palmitate [cytosol] ⇌ L-carnitine [cytosol] + palmitate [endoplasmic reticulum]
   Evidence: PMID 17466261

60. L-Carnitine Outward Transport (H+ Antiport)
   H+ [extracellular] + L-carnitine [cytosol] → H+ [cytosol] + L-carnitine [extracellular]
   Genes: SLC22A4
   Evidence: PMID 12883891

61. Carnitine Transport by Atb0
   chloride [extracellular] + L-carnitine [extracellular] + 2 Na+ [extracellular] → chloride [cytosol] + L-carnitine [cytosol] + 2 Na+ [cytosol]
   Genes: SLC6A14 Closed in the default model.

62. MAR05990
   chloride [cytosol] + K+ [cytosol] → chloride [extracellular] + K+ [extracellular]
   Genes: SLC12A7 or SLC12A4 or SLC12A5 or SLC12A6
   Evidence: PMID 12739168, 8663127

63. MAR04956
   2 chloride [extracellular] + K+ [extracellular] + Na+ [extracellular] → 2 chloride [cytosol] + K+ [cytosol] + Na+ [cytosol]
   Genes: SLC12A2 or SLC12A1
   Evidence: PMID 12739168, 8640224

64. Bicarbonate Transport (HCl/ (Hcl/NaHCO3 Exchange)
   chloride [cytosol] + H+ [cytosol] + HCO3- [extracellular] + Na+ [extracellular] ⇌ chloride [extracellular] + H+ [extracellular] + HCO3- [cytosol] + Na+ [cytosol]
   Genes: SLC4A8 or SLC4A10
   Evidence: PMID 14722772

65. MAR05454
   chloride [extracellular] + 2 Na+ [extracellular] + taurine [extracellular] → chloride [cytosol] + 2 Na+ [cytosol] + taurine [cytosol]
   Genes: SLC6A6
   Evidence: PMID 12719981

66. Betaine Transport by Bgt
   betaine [extracellular] + chloride [extracellular] + Na+ [extracellular] ⇌ betaine [cytosol] + chloride [cytosol] + Na+ [cytosol]
   Genes: SLC6A12

67. MAR08890
   betaine [cytosol] → betaine [mitochondria] Closed in the default model.

68. Transport of L-Cysteate, Taurine Transport System
   chloride [extracellular] + 2 Na+ [extracellular] + L-cysteate [extracellular] ⇌ chloride [cytosol] + L-cysteate [cytosol] + 2 Na+ [cytosol]
   Evidence: PMID 4716833

69. 2-Methylbutyrylglycine Transport, Extracellular
   chloride [cytosol] + 3 Na+ [cytosol] + 2-methylbutyrylglycine [cytosol] ⇌ chloride [extracellular] + 3 Na+ [extracellular] + 2-methylbutyrylglycine [extracellular]
   Genes: SLC6A5
   Evidence: PMID 16899062, 2345678, 15817498, 12719981

70. MAR05455
   chloride [extracellular] + glycine [extracellular] + 2 Na+ [extracellular] → chloride [cytosol] + glycine [cytosol] + 2 Na+ [cytosol]
   Genes: SLC6A9 or SLC6A14
   Evidence: PMID 12719981 Closed in the default model.

71. 3-Methyl-Crotonyl-Glycine Transport, Extracellular
   chloride [cytosol] + 3 Na+ [cytosol] + 3-methylcrotonoylglycine [cytosol] → chloride [extracellular] + 3 Na+ [extracellular] + 3-methylcrotonoylglycine [extracellular]
   Genes: SLC6A5
   Evidence: PMID 20649585, 12719981 Closed in the default model.

72. MAR05457
   chloride [extracellular] + glycine [extracellular] + 3 Na+ [extracellular] → chloride [cytosol] + glycine [cytosol] + 3 Na+ [cytosol]
   Genes: SLC6A5 Closed in the default model.

73. Isovalerylglycine Transport, Extracellular
   chloride [cytosol] + 3 Na+ [cytosol] + isovalerylglycine [cytosol] ⇌ chloride [extracellular] + 3 Na+ [extracellular] + isovalerylglycine [extracellular]
   Genes: SLC6A5
   Evidence: PMID 20649585, 12719981

74. MAR06058
   chloride [extracellular] → chloride [cytosol]
   Genes: SLC26A7 or SLC26A9
   Evidence: PMID 12811560 Closed in the default model.

75. CLCFTRtm
   chloride [cytosol] → chloride [mitochondria] Closed in the default model.

76. Chloride Hydroxide Mitochondrial Transport
   hydroxide [cytosol] + chloride [mitochondria] → chloride [cytosol] + hydroxide [mitochondria] Closed in the default model.

77. MAR08745
   hydroxide [cytosol] + thiamin-P [mitochondria] ⇌ hydroxide [mitochondria] + thiamin-P [cytosol]

78. MAR08747
   2 hydroxide [mitochondria] + thiamin-PP [cytosol] → 2 hydroxide [cytosol] + thiamin-PP [mitochondria]

79. MAR06533
   2 chloride [extracellular] + hydroxide [cytosol] → 2 chloride [cytosol] + hydroxide [extracellular]
   Genes: SLC26A6

80. MAR07682
   5-formyl-THF [cytosol] + hydroxide [extracellular] → 5-formyl-THF [extracellular] + hydroxide [cytosol]
   Genes: SLC19A1
   Evidence: PMID 9602167 Closed in the default model.

81. 5-Formyltetrahydrofolate Transport via Anion Exchange
   5-formyl-THF [extracellular] + H2O [cytosol] ⇌ 5-formyl-THF [cytosol] + H2O [extracellular]
   Genes: SLC19A1
   Evidence: PMID 11375437, 14770311

82. MAR07684
   folate [cytosol] + hydroxide [extracellular] ⇌ folate [extracellular] + hydroxide [cytosol]
   Genes: SLC19A1
   Evidence: PMID 9602167

83. MAR05007
   folate [extracellular] → folate [cytosol]
   Genes: FOLR1 or FOLR3 or FOLR2
   Evidence: PMID 14739191, 14977409, 14998787, 16109384, 16171773, 16750224 Closed in the default model.

84. MAR05006
   folate [cytosol] → folate [mitochondria]
   Evidence: PMID 14739191, 14977409, 14998787, 16109384, 16171773, 16750224

85. Folate Transport via Anion Antiport, EC 3.1.3.11
   folate [extracellular] + H2O [cytosol] ⇌ folate [cytosol] + H2O [extracellular]
   Genes: SLC19A1
   Evidence: PMID 11375437, 14770311

86. Folate Transport by ABCa11
   ATP [cytosol] + folate [cytosol] + H2O [cytosol] → ADP [cytosol] + folate [extracellular] + H+ [cytosol] + Pi [cytosol]
   Genes: ABCB4 or ABCC2 or ABCC1 or ABCC5 or ABCG2 or ABCC11 or ABCC4 Closed in the default model.

87. Transport of Folate
   folate [extracellular] + H+ [extracellular] → folate [cytosol] + H+ [cytosol]
   Genes: SLC46A1
   Evidence: PMID 19762432 Closed in the default model.

88. Folate Transport by Oat1
   AKG [cytosol] + folate [extracellular] + Na+ [extracellular] → AKG [extracellular] + folate [cytosol] + Na+ [cytosol]
   Genes: SLC22A6 Closed in the default model.

89. MAR04933
   AKG [extracellular] + Na+ [extracellular] → AKG [cytosol] + Na+ [cytosol]
   Genes: SLC25A19
   Evidence: PMID 11287335, 11327718

90. MAR06014
   AKG [cytosol] + pyruvate [extracellular] → AKG [extracellular] + pyruvate [cytosol]
   Genes: SLC16A8 or SLC16A6 or SLC16A7 or SLC16A3 or SLC16A1 or SLC16A4 or SLC16A5
   Evidence: PMID 12739169 Closed in the default model.

91. MAR05992
   AKG [extracellular] + 3 Na+ [extracellular] → AKG [cytosol] + 3 Na+ [cytosol]
   Genes: SLC13A3
   Evidence: PMID 12739168, 12915942 Closed in the default model.

92. MAR06022
   acetate [extracellular] + AKG [cytosol] → acetate [cytosol] + AKG [extracellular]
   Genes: SLC16A8 or SLC16A6 or SLC16A7 or SLC16A3 or SLC16A1 or SLC16A4 or SLC16A5
   Evidence: PMID 12739169 Closed in the default model.

93. MAR06001
   acetate [cytosol] + acetoacetate [extracellular] → acetate [extracellular] + acetoacetate [cytosol]
   Genes: SLC16A8 or SLC16A6 or SLC16A7 or SLC16A3 or SLC16A1 or SLC16A4 or SLC16A5
   Evidence: PMID 12739169 Closed in the default model.

94. MAR04934
   acetate [extracellular] + Na+ [extracellular] → acetate [cytosol] + Na+ [cytosol]
   Evidence: PMID 12107270, 12739169, 12829793, 17245649, 18375207, 8476015, 8557697, 9786900 Closed in the default model.

95. MAR06015
   acetate [cytosol] + pyruvate [extracellular] ⇌ acetate [extracellular] + pyruvate [cytosol]
   Genes: SLC16A8 or SLC16A6 or SLC16A7 or SLC16A3 or SLC16A1 or SLC16A4 or SLC16A5
   Evidence: PMID 12739169

96. MAR04935
   acetate [extracellular] + H+ [extracellular] → acetate [cytosol] + H+ [cytosol]
   Genes: SLC16A8 or SLC16A6 or SLC16A7 or SLC16A3 or SLC16A1 or SLC16A4 or SLC16A5
   Evidence: PMID 12107270, 12739169, 12829793, 17173541, 17245649, 18305372, 18375207, 8476015, 8557697, 9651205, 9786900 Closed in the default model.

97. MAR06031
   acetate [cytosol] + formate [extracellular] → acetate [extracellular] + formate [cytosol]
   Genes: SLC16A8 or SLC16A6 or SLC16A7 or SLC16A3 or SLC16A1 or SLC16A4 or SLC16A5
   Evidence: PMID 12739169 Closed in the default model.

98. MAR06008
   2-hydroxybutyrate [cytosol] + acetate [extracellular] → 2-hydroxybutyrate [extracellular] + acetate [cytosol]
   Genes: SLC16A8 or SLC16A6 or SLC16A7 or SLC16A3 or SLC16A1 or SLC16A4 or SLC16A5
   Evidence: PMID 12739169 Closed in the default model.

99. MAR06007
   2-hydroxybutyrate [cytosol] + pyruvate [extracellular] ⇌ 2-hydroxybutyrate [extracellular] + pyruvate [cytosol]
   Genes: SLC16A8 or SLC16A6 or SLC16A7 or SLC16A3 or SLC16A1 or SLC16A4 or SLC16A5
   Evidence: PMID 12739169

100. MAR06013
   2-hydroxybutyrate [cytosol] + retinoate [extracellular] ⇌ 2-hydroxybutyrate [extracellular] + retinoate [cytosol]
   Genes: SLC16A8 or SLC16A6 or SLC16A7 or SLC16A3 or SLC16A1 or SLC16A4 or SLC16A5
   Evidence: PMID 12739169

101. MAR06054
   (R)-3-hydroxybutanoate [cytosol] + 2-hydroxybutyrate [extracellular] → (R)-3-hydroxybutanoate [extracellular] + 2-hydroxybutyrate [cytosol]
   Genes: SLC16A8 or SLC16A6 or SLC16A7 or SLC16A3 or SLC16A1 or SLC16A4 or SLC16A5
   Evidence: PMID 12739169 Closed in the default model.

102. MAR05018
   (R)-3-hydroxybutanoate [extracellular] + H+ [extracellular] → (R)-3-hydroxybutanoate [cytosol] + H+ [cytosol]
   Genes: SLC16A8 or SLC16A6 or SLC16A7 or SLC16A3 or SLC16A1 or SLC16A4 or SLC16A5
   Evidence: PMID 12739169, 18305372 Closed in the default model.

103. MAR06021
   (R)-3-hydroxybutanoate [cytosol] + pyruvate [extracellular] ⇌ (R)-3-hydroxybutanoate [extracellular] + pyruvate [cytosol]
   Genes: SLC16A8 or SLC16A6 or SLC16A7 or SLC16A3 or SLC16A1 or SLC16A4 or SLC16A5
   Evidence: PMID 12739169

104. MAR06016
   formate [cytosol] + pyruvate [extracellular] ⇌ formate [extracellular] + pyruvate [cytosol]
   Genes: SLC16A8 or SLC16A6 or SLC16A7 or SLC16A3 or SLC16A1 or SLC16A4 or SLC16A5
   Evidence: PMID 12739169

105. MAR06002
   acetoacetate [cytosol] + formate [extracellular] → acetoacetate [extracellular] + formate [cytosol]
   Genes: SLC16A8 or SLC16A6 or SLC16A7 or SLC16A3 or SLC16A1 or SLC16A4 or SLC16A5
   Evidence: PMID 12739169 Closed in the default model.

106. MAR04976
   acetoacetate [extracellular] + H+ [extracellular] → acetoacetate [cytosol] + H+ [cytosol]
   Genes: SLC16A8 or SLC16A6 or SLC16A7 or SLC16A3 or SLC16A1 or SLC16A4 or SLC16A5
   Evidence: PMID 12107270, 12739169, 12829793, 17173541, 17245649, 18305372, 18375207, 8476015, 8557697, 9786900 Closed in the default model.

107. MAR06000
   acetoacetate [cytosol] + pyruvate [extracellular] → acetoacetate [extracellular] + pyruvate [cytosol]
   Genes: SLC16A8 or SLC16A6 or SLC16A7 or SLC16A3 or SLC16A1 or SLC16A4 or SLC16A5
   Evidence: PMID 12739169 Closed in the default model.

108. MAR06004
   acetoacetate [extracellular] + L-lactate [cytosol] → acetoacetate [cytosol] + L-lactate [extracellular]
   Genes: SLC16A8 or SLC16A6 or SLC16A7 or SLC16A3 or SLC16A1 or SLC16A4 or SLC16A5
   Evidence: PMID 12739169 Closed in the default model.

109. MAR06003
   acetoacetate [cytosol] + propanoate [extracellular] → acetoacetate [extracellular] + propanoate [cytosol]
   Genes: SLC16A8 or SLC16A6 or SLC16A7 or SLC16A3 or SLC16A1 or SLC16A4 or SLC16A5
   Evidence: PMID 12739169 Closed in the default model.

110. MAR06006
   2-hydroxybutyrate [cytosol] + acetoacetate [extracellular] → 2-hydroxybutyrate [extracellular] + acetoacetate [cytosol]
   Genes: SLC16A8 or SLC16A6 or SLC16A7 or SLC16A3 or SLC16A1 or SLC16A4 or SLC16A5
   Evidence: PMID 12739169 Closed in the default model.

111. MAR08075
   2-hydroxybutyrate [extracellular] + H+ [extracellular] → 2-hydroxybutyrate [cytosol] + H+ [cytosol]
   Genes: SLC16A7 or SLC16A3 or SLC16A1

112. MAR06009
   2-hydroxybutyrate [cytosol] + formate [extracellular] → 2-hydroxybutyrate [extracellular] + formate [cytosol]
   Genes: SLC16A8 or SLC16A6 or SLC16A7 or SLC16A3 or SLC16A1 or SLC16A4 or SLC16A5
   Evidence: PMID 12739169 Closed in the default model.

113. MAR06037
   formate [cytosol] + propanoate [extracellular] → formate [extracellular] + propanoate [cytosol]
   Genes: SLC16A8 or SLC16A6 or SLC16A7 or SLC16A3 or SLC16A1 or SLC16A4 or SLC16A5
   Evidence: PMID 12739169 Closed in the default model.

114. MAR06023
   AKG [cytosol] + formate [extracellular] → AKG [extracellular] + formate [cytosol]
   Genes: SLC16A8 or SLC16A6 or SLC16A7 or SLC16A3 or SLC16A1 or SLC16A4 or SLC16A5
   Evidence: PMID 12739169 Closed in the default model.

115. MAR06025
   acetoacetate [extracellular] + AKG [cytosol] ⇌ acetoacetate [cytosol] + AKG [extracellular]
   Genes: SLC16A8 or SLC16A6 or SLC16A7 or SLC16A3 or SLC16A1 or SLC16A4 or SLC16A5
   Evidence: PMID 12739169

116. MAR06005
   acetoacetate [cytosol] + retinoate [extracellular] → acetoacetate [extracellular] + retinoate [cytosol]
   Genes: SLC16A8 or SLC16A6 or SLC16A7 or SLC16A3 or SLC16A1 or SLC16A4 or SLC16A5
   Evidence: PMID 12739169 Closed in the default model.

117. MAR06047
   (R)-3-hydroxybutanoate [cytosol] + acetoacetate [extracellular] → (R)-3-hydroxybutanoate [extracellular] + acetoacetate [cytosol]
   Genes: SLC16A8 or SLC16A6 or SLC16A7 or SLC16A3 or SLC16A1 or SLC16A4 or SLC16A5
   Evidence: PMID 12739169 Closed in the default model.

118. MAR06046
   acetoacetate [cytosol] + butyrate [extracellular] → acetoacetate [extracellular] + butyrate [cytosol]
   Genes: SLC16A8 or SLC16A6 or SLC16A7 or SLC16A3 or SLC16A1 or SLC16A4 or SLC16A5
   Evidence: PMID 12739169 Closed in the default model.

119. MAR06019
   butyrate [cytosol] + pyruvate [extracellular] → butyrate [extracellular] + pyruvate [cytosol]
   Genes: SLC16A8 or SLC16A6 or SLC16A7 or SLC16A3 or SLC16A1 or SLC16A4 or SLC16A5
   Evidence: PMID 12739169 Closed in the default model.

120. MAR00155
   butyrate [extracellular] → butyrate [cytosol]
   Genes: SLC27A6 or FABP3 or SLC27A1 or CD36 or SLC27A3 or FABP2 or FABP1 or FABP7 or FABP5 or SLC27A4 or FABP6 or FABP4 or FABP12 or FABP9 Closed in the default model.

121. MAR06039
   butyrate [cytosol] + formate [extracellular] → butyrate [extracellular] + formate [cytosol]
   Genes: SLC16A8 or SLC16A6 or SLC16A7 or SLC16A3 or SLC16A1 or SLC16A4 or SLC16A5
   Evidence: PMID 12739169 Closed in the default model.

122. MAR06012
   2-hydroxybutyrate [cytosol] + butyrate [extracellular] → 2-hydroxybutyrate [extracellular] + butyrate [cytosol]
   Genes: SLC16A8 or SLC16A6 or SLC16A7 or SLC16A3 or SLC16A1 or SLC16A4 or SLC16A5
   Evidence: PMID 12739169 Closed in the default model.

123. MAR06043
   butyrate [cytosol] + propanoate [extracellular] → butyrate [extracellular] + propanoate [cytosol]
   Genes: SLC16A8 or SLC16A6 or SLC16A7 or SLC16A3 or SLC16A1 or SLC16A4 or SLC16A5
   Evidence: PMID 12739169 Closed in the default model.

124. MAR06027
   AKG [cytosol] + butyrate [extracellular] → AKG [extracellular] + butyrate [cytosol]
   Genes: SLC16A8 or SLC16A6 or SLC16A7 or SLC16A3 or SLC16A1 or SLC16A4 or SLC16A5
   Evidence: PMID 12739169 Closed in the default model.

125. MAR06029
   (R)-3-hydroxybutanoate [cytosol] + AKG [extracellular] → (R)-3-hydroxybutanoate [extracellular] + AKG [cytosol]
   Genes: SLC16A8 or SLC16A6 or SLC16A7 or SLC16A3 or SLC16A1 or SLC16A4 or SLC16A5
   Evidence: PMID 12739169 Closed in the default model.

126. MAR06024
   AKG [cytosol] + propanoate [extracellular] → AKG [extracellular] + propanoate [cytosol]
   Genes: SLC16A8 or SLC16A6 or SLC16A7 or SLC16A3 or SLC16A1 or SLC16A4 or SLC16A5
   Evidence: PMID 12739169 Closed in the default model.

127. MAR06030
   2-hydroxybutyrate [cytosol] + AKG [extracellular] → 2-hydroxybutyrate [extracellular] + AKG [cytosol]
   Genes: SLC16A8 or SLC16A6 or SLC16A7 or SLC16A3 or SLC16A1 or SLC16A4 or SLC16A5
   Evidence: PMID 12739169 Closed in the default model.

128. MAR06026
   AKG [cytosol] + L-lactate [extracellular] → AKG [extracellular] + L-lactate [cytosol]
   Genes: SLC16A8 or SLC16A6 or SLC16A7 or SLC16A3 or SLC16A1 or SLC16A4 or SLC16A5
   Evidence: PMID 12739169 Closed in the default model.

129. Transport of 2-Oxoadipate by Alpha-Ketoglutarate Antiport, EC 3.1.1.4
   2-oxoadipate [cytosol] + AKG [extracellular] ⇌ AKG [cytosol] + 2-oxoadipate [extracellular]

130. MAR06028
   AKG [cytosol] + retinoate [extracellular] → AKG [extracellular] + retinoate [cytosol]
   Genes: SLC16A8 or SLC16A6 or SLC16A7 or SLC16A3 or SLC16A1 or SLC16A4 or SLC16A5
   Evidence: PMID 12739169 Closed in the default model.

131. Transport of Homovanillate by Oat3
   AKG [extracellular] + homovanillate [cytosol] ⇌ AKG [cytosol] + homovanillate [extracellular]
   Genes: SLC22A8
   Evidence: PMID 11967025, 12679720, 21865262

132. MAR09623
   AKG [cytosol] + dehydroepiandrosterone sulfate [extracellular] → AKG [extracellular] + dehydroepiandrosterone sulfate [cytosol]
   Genes: SLC22A7 or SLC22A11 Closed in the default model.

133. Transport of 3-Hydroxy-Glutarate, Extracellular, Antiport
   AKG [extracellular] + 3-Hydroxy-Glutarate [cytosol] ⇌ AKG [cytosol] + 3-Hydroxy-Glutarate [extracellular]
   Genes: SLC22A8

134. MAR09624
   AKG [cytosol] + estrone 3-sulfate [extracellular] → AKG [extracellular] + estrone 3-sulfate [cytosol]
   Genes: SLC22A7 or SLC22A11 Closed in the default model.

135. Transport of 2-Hydroxy-Glutarate, Extracellular, Antiport
   AKG [extracellular] + 2-Hydroxy-Glutarate [cytosol] → AKG [cytosol] + 2-Hydroxy-Glutarate [extracellular]
   Genes: SLC22A8 Closed in the default model.

136. MAR08022
   AKG [cytosol] + L-2-aminoadipate [mitochondria] → AKG [mitochondria] + L-2-aminoadipate [cytosol]
   Genes: SLC25A21 Closed in the default model.

137. MAR04237
   2-oxoadipate [cytosol] + AKG [mitochondria] ⇌ 2-oxoadipate [mitochondria] + AKG [cytosol]
   Genes: SLC25A21
   Evidence: PMID 14598172

138. MAR04851
   AKG [cytosol] + succinate [mitochondria] → AKG [mitochondria] + succinate [cytosol]
   Genes: SLC25A10
   Evidence: PMID 14598172, 17173541, 18406340, 10585886, 4424886, 4441366, 5099217, 8329439 Closed in the default model.

139. MAR04852
   AKG [cytosol] + malate [mitochondria] ⇌ AKG [mitochondria] + malate [cytosol]
   Genes: SLC25A11
   Evidence: PMID 14598172, 17173541, 18406340, 10585886, 4424886, 4441366, 5099217, 8329439

140. MAR06286
   AKG [mitochondria] + citrate [cytosol] + H+ [cytosol] → AKG [cytosol] + citrate [mitochondria] + H+ [mitochondria]
   Genes: SLC25A1
   Evidence: PMID 14598172

141. MAR06330
   AKG [cytosol] + Pi [mitochondria] → AKG [mitochondria] + Pi [cytosol]
   Genes: SLC25A10
   Evidence: PMID 14598172, 10585886, 4424886, 4441366, 5099217, 8329439 Closed in the default model.

142. MAR06289
   AKG [mitochondria] + H+ [cytosol] + isocitrate [cytosol] → AKG [cytosol] + H+ [mitochondria] + isocitrate [mitochondria]
   Genes: SLC25A1
   Evidence: PMID 14598172

143. MAR06391
   AKG [cytosol] + GSH [mitochondria] ⇌ AKG [mitochondria] + GSH [cytosol]
   Genes: SLC25A11
   Evidence: PMID 15845418

144. MAR06293
   AKG [mitochondria] + cis-aconitate [cytosol] + H+ [cytosol] → AKG [cytosol] + cis-aconitate [mitochondria] + H+ [mitochondria]
   Genes: SLC25A1
   Evidence: PMID 14598172

145. MAR00713
   AKG [cytosol] + isocitrate [peroxisome] → AKG [peroxisome] + isocitrate [cytosol]
   Genes: HIF1A
   Evidence: PMID 16919238, 14598172, 18406340, 8132483, 16919238, 17173541

146. MAR04972
   citrate [cytosol] + isocitrate [mitochondria] ⇌ citrate [mitochondria] + isocitrate [cytosol]
   Genes: SLC25A1
   Evidence: PMID 14598172

147. MAR04964
   citrate [mitochondria] + H+ [mitochondria] + malate [cytosol] → citrate [cytosol] + H+ [cytosol] + malate [mitochondria]
   Genes: SLC25A1
   Evidence: PMID 14598172, 18406340, 8132483, 16919238, 17173541

148. MAR04971
   citrate [mitochondria] + PEP [cytosol] ⇌ citrate [cytosol] + PEP [mitochondria]
   Genes: SLC25A1
   Evidence: PMID 14598172

149. MAR06276
   cis-aconitate [cytosol] + citrate [mitochondria] ⇌ cis-aconitate [mitochondria] + citrate [cytosol]
   Genes: SLC25A1
   Evidence: PMID 14598172

150. MAR06277
   cis-aconitate [cytosol] + isocitrate [mitochondria] ⇌ cis-aconitate [mitochondria] + isocitrate [cytosol]
   Genes: SLC25A1
   Evidence: PMID 14598172

151. MAR06298
   cis-aconitate [mitochondria] + PEP [cytosol] ⇌ cis-aconitate [cytosol] + PEP [mitochondria]
   Genes: SLC25A1
   Evidence: PMID 14598172

152. MAR06294
   cis-aconitate [cytosol] + H+ [cytosol] + succinate [mitochondria] → cis-aconitate [mitochondria] + H+ [mitochondria] + succinate [cytosol]
   Genes: SLC25A1
   Evidence: PMID 14598172

153. Mitochondrial Carrier (Mc) Tcdb:2.A.29.7.2
   AKG [cytosol] + cis-aconitate [mitochondria] ⇌ AKG [mitochondria] + cis-aconitate [cytosol]
   Genes: SLC25A1
   Evidence: PMID 14598172, 16919238, 17173541, 18406340, 8132483

154. Mitochondrial Carrier (Mc) Tcdb:2.A.29.7.2
   AKG [cytosol] + isocitrate [mitochondria] ⇌ AKG [mitochondria] + isocitrate [cytosol]
   Genes: SLC25A1
   Evidence: PMID 14598172, 16919238, 17173541, 18406340, 8132483

155. Mitochondrial Carrier (Mc) Tcdb:2.A.29.7.2
   AKG [cytosol] + citrate [mitochondria] ⇌ AKG [mitochondria] + citrate [cytosol]
   Genes: SLC25A1
   Evidence: PMID 14598172, 16919238, 17173541, 18406340, 8132483

156. MAR06287
   citrate [cytosol] + H+ [cytosol] + succinate [mitochondria] → citrate [mitochondria] + H+ [mitochondria] + succinate [cytosol]
   Genes: SLC25A1
   Evidence: PMID 14598172

157. MAR04957
   citrate [mitochondria] → citrate [cytosol] Closed in the default model.

158. MAR06288
   citrate [cytosol] + H+ [cytosol] + oxalate [mitochondria] → citrate [mitochondria] + H+ [mitochondria] + oxalate [cytosol]
   Genes: SLC25A1
   Evidence: PMID 14598172

159. Citrate Transport, Mitochondrial, EC 4.2.1.56
   citrate [cytosol] + malate [mitochondria] ⇌ citrate [mitochondria] + malate [cytosol]
   Genes: SLC25A1
   Evidence: PMID 14598172

160. Mitochondrial Carrier (Mc) Tcdb:2.A.29.7.2
   citrate [cytosol] + succinate [mitochondria] ⇌ citrate [mitochondria] + succinate [cytosol]
   Genes: SLC25A1
   Evidence: PMID 14598172, 16919238, 17173541, 18406340, 8132483

161. Mitochondrial Carrier (Mc) Tcdb:2.A.29.7.2
   citrate [mitochondria] + oxalate [cytosol] ⇌ citrate [cytosol] + oxalate [mitochondria]
   Genes: SLC25A1
   Evidence: PMID 14598172, 16919238, 17173541, 18406340, 8132483

162. MAR06292
   H+ [cytosol] + isocitrate [cytosol] + oxalate [mitochondria] → H+ [mitochondria] + isocitrate [mitochondria] + oxalate [cytosol]
   Genes: SLC25A1
   Evidence: PMID 14598172

163. MAR06297
   isocitrate [mitochondria] + PEP [cytosol] ⇌ isocitrate [cytosol] + PEP [mitochondria]
   Genes: SLC25A1
   Evidence: PMID 14598172

164. MAR06290
   H+ [cytosol] + isocitrate [cytosol] + succinate [mitochondria] → H+ [mitochondria] + isocitrate [mitochondria] + succinate [cytosol]
   Genes: SLC25A1
   Evidence: PMID 14598172

165. Mitochondrial Carrier (Mc) Tcdb:2.A.29.7.2
   isocitrate [mitochondria] + malate [cytosol] ⇌ isocitrate [cytosol] + malate [mitochondria]
   Genes: SLC25A1
   Evidence: PMID 14598172, 16919238, 17173541, 18406340, 8132483

166. MAR06291
   H+ [cytosol] + isocitrate [cytosol] + malate [mitochondria] → H+ [mitochondria] + isocitrate [mitochondria] + malate [cytosol]
   Genes: SLC25A1
   Evidence: PMID 14598172

167. Mitochondrial Carrier (Mc) Tcdb:2.A.29.7.2
   isocitrate [mitochondria] + succinate [cytosol] ⇌ isocitrate [cytosol] + succinate [mitochondria]
   Genes: SLC25A1
   Evidence: PMID 14598172, 16919238, 17173541, 18406340, 8132483

168. MAR06986
   isocitrate [cytosol] ⇌ isocitrate [peroxisome]

169. Mitochondrial Carrier (Mc) Tcdb:2.A.29.7.2
   isocitrate [mitochondria] + oxalate [cytosol] ⇌ isocitrate [cytosol] + oxalate [mitochondria]
   Genes: SLC25A1
   Evidence: PMID 14598172, 16919238, 17173541, 18406340, 8132483

170. Transport of Isocitrate
   isocitrate [extracellular] ⇌ isocitrate [cytosol]

171. MAR06296
   cis-aconitate [cytosol] + H+ [cytosol] + oxalate [mitochondria] → cis-aconitate [mitochondria] + H+ [mitochondria] + oxalate [cytosol]
   Genes: SLC25A1
   Evidence: PMID 14598172

172. Mitochondrial Carrier (Mc) Tcdb:2.A.29.7.2
   cis-aconitate [mitochondria] + succinate [cytosol] ⇌ cis-aconitate [cytosol] + succinate [mitochondria]
   Genes: SLC25A1
   Evidence: PMID 14598172, 16919238, 17173541, 18406340, 8132483

173. MAR06295
   cis-aconitate [cytosol] + H+ [cytosol] + malate [mitochondria] → cis-aconitate [mitochondria] + H+ [mitochondria] + malate [cytosol]
   Genes: SLC25A1
   Evidence: PMID 14598172

174. Mitochondrial Carrier (Mc) Tcdb:2.A.29.7.2
   cis-aconitate [mitochondria] + malate [cytosol] ⇌ cis-aconitate [cytosol] + malate [mitochondria]
   Genes: SLC25A1
   Evidence: PMID 14598172, 16919238, 17173541, 18406340, 8132483

175. Mitochondrial Carrier (Mc) Tcdb:2.A.29.7.2
   cis-aconitate [mitochondria] + oxalate [cytosol] ⇌ cis-aconitate [cytosol] + oxalate [mitochondria]
   Genes: SLC25A1
   Evidence: PMID 14598172, 16919238, 17173541, 18406340, 8132483

176. Transport of Cis-Aconitate, Extracellular
   cis-aconitate [cytosol] + 3 Na+ [cytosol] → 3 Na+ [extracellular] + cis-aconitate [extracellular] Closed in the default model.

177. MAR03949
   malate [mitochondria] + OAA [cytosol] → malate [cytosol] + OAA [mitochondria] Closed in the default model.

Subsystem: Transport reactions